Starch and sucrose metabolism in Lactiplantibacillus plantarum subsp. plantarum
Subsystem of Lactobacillus plantarum subsp. plantarum ST-III (Tjmoutinho/Lactobacillus), a genome-scale metabolic model of Lactiplantibacillus plantarum subsp. plantarum. It holds 10 reactions and 15 genes.
The model file names no subsystems; reactions are grouped by the subsystem or pathway that their identifiers have in BiGG, VMH, KEGG or MetaCyc, so a group may be only a fragment of its pathway.

- ATP + Glucose-1-phosphate <-> PPi + ADPglucose in the cytosol. ATP:alpha-D-glucose-1-phosphate adenylyltransferase (EC 2.7.7.27), encoded by 889932_._4_._peg_._19 and 889932_._4_._peg_._20.
- Phosphate + TRHL <-> D-Glucose + beta-D-Glucose 1-phosphate in the cytosol. alpha,alpha-Trehalose:orthophosphate beta-D-glucosyltransferase (EC 2.4.1.64), encoded by 889932_._4_._peg_._1414 or 889932_._4_._peg_._152.
- Phosphate + Maltose <-> D-Glucose + beta-D-Glucose 1-phosphate in the cytosol. Maltose:phosphate 1-beta-D-glucosyltransferase (EC 2.4.1.8), encoded by 889932_._4_._peg_._1414 or 889932_._4_._peg_._152.
- H2O + Trehalose 6-phosphate <-> D-Glucose + D-glucose-6-phosphate in the cytosol. alpha,alpha-Trehalose-6-phosphate phosphoglucohydrolase (EC 3.2.1.122, 3.2.1.93), encoded by 889932_._4_._peg_._1975 or 889932_._4_._peg_._220.
- H2O + Amylotriose <-> D-Glucose + Maltose in the cytosol. Maltodextrin glucosidase (maltotriose) (EC 2.4.1.8, 3.2.1.20), encoded by 889932_._4_._peg_._145 or 889932_._4_._peg_._159 or 889932_._4_._peg_._163.
- H2O + Maltose -> 2 D-Glucose in the cytosol. maltose glucohydrolase (EC 3.2.1.20), encoded by (889932_._4_._peg_._145 or 889932_._4_._peg_._159 or 889932_._4_._peg_._163) or 889932_._4_._peg_._2937 or 889932_._4_._peg_._3031.
- beta-D-Glucose 1-phosphate <-> beta-D-Glucose 6-phosphate in the cytosol. beta-D-Glucose 1-phosphate 1,6-phosphomutase (EC 5.4.2.6), encoded by (889932_._4_._peg_._25 or 889932_._4_._peg_._55) or (889932_._4_._peg_._25 or 889932_._4_._peg_._55).
- H2O + CELB -> 2 beta-D-Glucose in the cytosol. cellobiose glucohydrolase (EC 3.2.1.21), encoded by 889932_._4_._peg_._3029.
- H+ + Glucose-1-phosphate + 1,3-Bisphospho-D-glycerate <-> 3-Phosphoglycerate + alpha-D-glucose-1,6-biphosphate in the cytosol. 3-phospho-D-glyceroyl-phosphate:alpha-D-glucose-1-phosphate 6-phosphotransferase (EC 2.7.1.106), encoded by 889932_._4_._peg_._1556.
- H2O + CELB -> 2 D-Glucose in the cytosol. cellobiose glucohydrolase (EC 3.2.1.21, 3.2.1.74), encoded by 889932_._4_._peg_._3029.